One subsystem of Alcanivorax-pacificus (paromita98/RECONSTRUCTION-OF-GENOME-SCALE-METABOLIC-MODEL), a genome-scale metabolic model of Isoalcanivorax pacificus: 3 reactions and 2 genes.

1. Uroporphyrinogen-III carboxy-lyase, EC 4.1.1.37
   4 H+ + UroporphyrinogenIII → 4 CO2 + CoproporphyrinogenIII  (cytosol)
   Genes: NZ_CP004387_1_363109_364149

2. coproporphyrinogen-III:S-adenosyl-L-methionine oxidoreductase(decarboxylating), EC 1.3.98.3
   2 S-Adenosyl-L-methionine + CoproporphyrinogenIII → 2 CO2 + 2 L-Methionine + ProtoporphyrinogenIX + 2 5'-Deoxyadenosine  (cytosol)
   Genes: NZ_CP004387_1_2058382_2057432

3. Uroporphyrinogen I carboxy-lyase, EC 4.1.1.37
   4 H+ + UroporphyrinogenI → 4 CO2 + CoproporphyrinogenI  (cytosol)
   Genes: NZ_CP004387_1_363109_364149

Genes: NZ_CP004387_1_363109_364149, NZ_CP004387_1_2058382_2057432

Subsystem: 3,8-divinyl-chlorophyllide a biosynthesis II (anaerobic)